AGORA2 Cutibacterium acnes HL053PA1: Fatty acid oxidation
Organism: Cutibacterium acnes HL053PA1
3 reactions and 4 genes.

1. O-Acylcarnitine acylhydrolase
   H2O + O-Acylcarnitine ⇌ R total + L-Carnitine + H+  (cytosol)
   Genes: WP_002518421.1

2. Acetyl Coenzyme A Acp Transacylase, EC 2.3.1.38
   acyl carrier protein + Acetyl-CoA ⇌ Acetyl-ACP + CoA  (cytosol)
   Genes: HMPREF9564_RS02725 and HMPREF9564_RS02715

3. Malonyl Coenzyme A-Acp Transacylase, EC 2.3.1.85
   acyl carrier protein + Malonyl-CoA ⇌ CoA + Malonyl-[acyl-carrier protein]  (cytosol)
   Genes: HMPREF9564_RS02710

Genes: WP_002518421.1, HMPREF9564_RS02725, HMPREF9564_RS02715, HMPREF9564_RS02710